2026097.4 (emmamglass/bacterialvaginosis_interactions): genome-scale metabolic model of Bifidobacteriaceae bacterium VN002
File 2026097.4.sbml in the GitHub repository emmamglass/bacterialvaginosis_interactions.

The model has 777 reactions, 827 metabolites and 399 genes. Metabolites by compartment: cytosol 717, extracellular 110.
The model file names no subsystems; reactions are grouped by the subsystem or pathway that their identifiers have in BiGG, VMH, KEGG or MetaCyc, so a group may be only a fragment of its pathway.

Subsystems (reactions, genes):
- Exchange and demand reactions: 111, 0
- Reactions with no subsystem: 90, 43
- Transport: 67, 0
- Purine metabolism: 60, 57
- Pyrimidine metabolism: 34, 36
- Fatty acid biosynthesis: 33, 6
- Glycolysis / Gluconeogenesis: 17, 24
- Cysteine and methionine metabolism: 15, 17
- Phenylalanine, tyrosine and tryptophan biosynthesis: 14, 17
- Pentose phosphate pathway: 14, 21
- One carbon pool by folate: 14, 9
- Starch and sucrose metabolism: 13, 15
- Arginine and proline metabolism: 13, 13
- Amino sugar and nucleotide sugar metabolism: 12, 11
- Glycine, serine and threonine metabolism: 11, 12
- Nicotinate and nicotinamide metabolism: 10, 14
- Alanine, aspartate and glutamate metabolism: 10, 13
- Pantothenate and CoA biosynthesis: 9, 6
- Terpenoid backbone biosynthesis: 9, 7
- Folate biosynthesis: 9, 4
- Fructose and mannose metabolism: 8, 8
- Porphyrin and chlorophyll metabolism: 8, 11
- Phenylalanine metabolism: 8, 8
- Peptidoglycan biosynthesis: 8, 7
- Ubiquinone and other terpenoid-quinone biosynthesis: 7, 4
- Galactose metabolism: 7, 10
- Drug metabolism - other enzymes: 6, 6
- Glycerophospholipid metabolism: 6, 5
- Sphingolipid metabolism: 6, 5
- Streptomycin biosynthesis: 6, 8
- Thiamine metabolism: 6, 4
- Riboflavin metabolism: 5, 5
- Selenocompound metabolism: 4, 11
- Propanoate metabolism: 4, 5
- Valine, leucine and isoleucine degradation: 4, 3
- Tyrosine metabolism: 4, 5
- Pyruvate metabolism: 4, 4
- Butanoate metabolism: 4, 3
- Glycerolipid metabolism: 4, 6
- Carbon fixation in photosynthetic organisms: 3, 5
- Glyoxylate and dicarboxylate metabolism: 3, 6
- Citrate cycle (TCA cycle): 3, 3
- Nitrogen metabolism: 3, 5
- Lysine biosynthesis: 3, 5
- Valine, leucine and isoleucine biosynthesis: 3, 3
- Vitamin B6 metabolism: 3, 2
- D-Glutamine and D-glutamate metabolism: 3, 5
- Aminobenzoate degradation: 3, 3
- Drug metabolism - cytochrome P450: 3, 1
- Pentose and glucuronate interconversions: 2, 5
- Methane metabolism: 2, 2
- Glutathione metabolism: 2, 1
- Fatty Acid Degradation: 2, 3
- Chloroalkane and chloroalkene degradation: 2, 3
- Biotin metabolism: 2, 2
- D-Alanine metabolism: 2, 3
- Taurine and hypotaurine metabolism: 2, 1
- Aminoacyl-tRNA biosynthesis: 2, 3
- Tryptophan metabolism: 2, 3
- Naphthalene degradation: 2, 2
- Inositol phosphate metabolism: 2, 1
- Sulfur metabolism: 2, 1
- Cyanoamino acid metabolism: 2, 1
- fructoselysine and psicoselysine degradation: 2, 0
- archaetidylserine and archaetidylethanolamine biosynthesis: 2, 0
- pyoverdine I biosynthesis: 2, 0
- Carotenoid biosynthesis: 2, 0
- hypotaurine degradation: 2, 0
- Chlorocyclohexane and chlorobenzene degradation: 1, 1
- Biosynthesis of ansamycins: 1, 2
- superpathway of seleno-compound metabolism: 1, 2
- Fatty acid elongation: 1, 1
- Steroid hormone biosynthesis: 1, 1
- Synthesis and degradation of ketone bodies: 1, 1
- cyanate degradation: 1, 1
- Styrene degradation: 1, 2
- N-Glycan biosynthesis: 1, 1
- molybdenum cofactor biosynthesis: 1, 3
- Butirosin and neomycin biosynthesis: 1, 1
- enterobacterial common antigen biosynthesis: 1, 1
- Glycosphingolipid biosynthesis - ganglio series: 1, 2
- S-methyl-5'-thioadenosine degradation III: 1, 1
- Histidine metabolism: 1, 1
- Limonene and pinene degradation: 1, 1
- Caprolactam degradation: 1, 1
- Metabolism of xenobiotics by cytochrome P450: 1, 1
- Retinol metabolism: 1, 1
- Phenylpropanoid biosynthesis: 1, 1
- lactose degradation II: 1, 2
- Ascorbate and aldarate metabolism: 1, 1
- cellulose degradation I (cellulosome): 1, 0
- superpathway of ergosterol biosynthesis I: 1, 0
- assimilatory sulfate reduction II: 1, 0
- L-methionine biosynthesis IV (archaea): 1, 0
- poly(ribitol phosphate) wall teichoic acid biosynthesis I (B. subtilis): 1, 0
- superpathay of heme b biosynthesis from glutamate: 1, 0
- superpathway of phospholipid biosynthesis I (bacteria): 1, 0
- indole-3-acetate degradation: 1, 0
- nitrogen fixation II (flavodoxin): 1, 0
- nitrite-dependent anaerobic methane oxidation: 1, 0
- iron reduction and absorption: 1, 0
- nitrogen fixation I (ferredoxin): 1, 0
- hydrogen production I: 1, 0

Biomass reaction Biomass Reaction: 0.4 Protein biosynthesis + 0.15 RNA transcription + 0.05 DNA replication + 0.05 Lipid + 0.2 Cell Wall polymer + 0.2 Cofactor Pool + 20 H2O + 20 ATP => Biomass + 20 ADP + 20 Phosphate